One subsystem of GCA_003697165.2 (dienerlab/2026_strain_course), a genome-scale metabolic model of an organism or community that the file does not name: 10 reactions and 10 genes.

1. lysine racemase, EC 5.1.1.10, 5.1.1.5
   L-Lysine <=> D-Lysine  (cytosol)
   Genes: CP033092_2_938

2. glutamine racemase, EC 5.1.1.10, 5.1.1.1
   L-Glutamine <=> D-Glutamine  (cytosol)
   Genes: CP033092_2_2262 or CP033092_2_2653 or CP033092_2_4226 or CP033092_2_705 or CP033092_2_938 or CP033092_2_965

3. serine racemase, EC 5.1.1.10, 5.1.1.1
   L-Serine <=> D-Serine  (cytosol)
   Genes: CP033092_2_2262 or CP033092_2_2653 or CP033092_2_4226 or CP033092_2_705 or CP033092_2_938 or CP033092_2_965

4. ornithine racemase, EC 5.1.1.10, 5.1.1.1
   Ornithine <=> D-Ornithine  (cytosol)
   Genes: CP033092_2_2262 or CP033092_2_2653 or CP033092_2_4226 or CP033092_2_705 or CP033092_2_938 or CP033092_2_965

5. 2-Amino-3-mercaptopropionic acid racemase, EC 5.1.1.10, 5.1.1.1
   L-Cysteine <=> D-Cysteine  (cytosol)
   Genes: CP033092_2_2262 or CP033092_2_2653 or CP033092_2_4226 or CP033092_2_705 or CP033092_2_938 or CP033092_2_965

6. L-2-Aminoadipate-6-semialdehyde:NAD(P)+ 6-oxidoreductase, EC 1.2.1.31
   PPi + alpha-Aminoadipoyl-C6-AMP => ATP + L-2-Aminoadipate  (cytosol)
   Genes: CP033091_2_5 or CP033092_2_1920 or CP033092_2_3245

7. L-2-Aminoadipate:2-oxoglutarate aminotransferase, EC 2.6.1.39
   2-Oxoglutarate + L-2-Aminoadipate <=> L-Glutamate + 2-Oxoadipate  (cytosol)
   Genes: CP033092_2_1141

8. L-2-Aminoadipate-6-semialdehyde:NAD+ 6-oxidoreductase, EC 1.2.1.31
   H2O + NAD + 2-Aminoadipate 6-semialdehyde <=> 2 H+ + NADH + L-2-Aminoadipate  (cytosol)
   Genes: CP033091_2_5 or CP033092_2_1920 or CP033092_2_3245

9. L-2-Aminoadipate-6-semialdehyde:NADP+ 6-oxidoreductase, EC 1.2.1.31
   H2O + NADP + 2-Aminoadipate 6-semialdehyde <=> 2 H+ + NADPH + L-2-Aminoadipate  (cytosol)
   Genes: CP033091_2_5 or CP033092_2_1920 or CP033092_2_3245

10. amino-acid racemase, EC 5.1.1.10, 5.1.1.1
   L-Amino acid <=> D-Amino acid  (cytosol)
   Genes: CP033092_2_2262 or CP033092_2_2653 or CP033092_2_4226 or CP033092_2_705 or CP033092_2_938 or CP033092_2_965

Subsystem: L-lysine degradation V